MEint4252 (celawson87/reverseEcology): Glycolysis / Gluconeogenesis
Organism: an organism or community that the file does not name
13 reactions and 19 genes.
The model file names no subsystems; reactions are grouped by the subsystem or pathway that their identifiers have in BiGG, VMH, KEGG or MetaCyc, so a group may be only a fragment of its pathway.

1. 2-Phospho-D-glycerate hydro-lyase, EC 4.2.1.11
   2-Phospho-D-glycerate ⇌ Phosphoenolpyruvate + H2O  (cytosol)
   Genes: MEint4252_CDS_1215 or MEint4252_CDS_2034

2. ATP:pyruvate O2-phosphotransferase, EC 2.7.1.40
   Pyruvate + ATP ⇌ ADP + Phosphoenolpyruvate  (cytosol)
   Genes: MEint4252_CDS_1314

3. (S)-Lactate:NAD+ oxidoreductase, EC 1.1.1.27
   L-Lactate + NAD ⇌ H+ + NADH + Pyruvate  (cytosol)
   Genes: MEint4252_CDS_1822 or MEint4252_CDS_1261 or MEint4252_CDS_1666

4. pyruvate:thiamin diphosphate acetaldehydetransferase, EC 1.2.4.1, 2.2.1.6, 4.1.1.1
   H+ + Pyruvate + TPP → 2-Hydroxyethyl-ThPP + CO2  (cytosol)
   Genes: ((MEint4252_CDS_1570 or MEint4252_CDS_2098) and MEint4252_CDS_2099) or MEint4252_CDS_1978

5. 2-(alpha-Hydroxyethyl)thiamine diphosphate:lipoamide, EC 1.2.4.1
   Lipoamide + 2-Hydroxyethyl-ThPP ⇌ S-Acetyldihydrolipoamide + TPP  (cytosol)
   Genes: MEint4252_CDS_1978

6. D-Glyceraldehyde-3-phosphate:NAD+ oxidoreductase(phosphorylating), EC 1.2.1.12, 1.2.1.59
   Glyceraldehyde3-phosphate + NAD + Phosphate ⇌ NADH + 1,3-Bisphospho-D-glycerate  (cytosol)
   Genes: MEint4252_CDS_1193

7. ATP:3-phospho-D-glycerate 1-phosphotransferase, EC 2.7.2.3
   3-Phosphoglycerate + ATP + H+ ⇌ ADP + 1,3-Bisphospho-D-glycerate  (cytosol)
   Genes: MEint4252_CDS_1194

8. Ethanol:NAD+ oxidoreductase, EC 1.1.1.1, 1.1.1.71
   Ethanol + NAD ⇌ H+ + NADH + Acetaldehyde  (cytosol)
   Genes: MEint4252_CDS_2136 or MEint4252_CDS_1685

9. Acetaldehyde:NAD+ oxidoreductase, EC 1.2.1.3, 1.2.1.5
   H2O + NAD + Acetaldehyde → Acetate + NADH + 2 H+  (cytosol)
   Genes: MEint4252_CDS_1972 or MEint4252_CDS_1268

10. 2-Phospho-D-glycerate 2,3-phosphomutase, EC 5.4.2.1, 5.4.2.11, 5.4.2.12
   2-Phospho-D-glycerate ⇌ 3-Phosphoglycerate  (cytosol)
   Genes: MEint4252_CDS_1875

11. alpha-D-Glucose 6-phosphate ketol-isomerase, EC 5.1.3.15, 5.3.1.9
   D-glucose-6-phosphate ⇌ beta-D-Glucose 6-phosphate  (cytosol)
   Genes: MEint4252_CDS_1198

12. beta-D-Glucose 6-phosphate ketol-isomerase, EC 5.3.1.9
   beta-D-Glucose 6-phosphate ⇌ D-fructose-6-phosphate  (cytosol)
   Genes: MEint4252_CDS_1198

13. D-Glyceraldehyde-3-phosphate ketol-isomerase, EC 5.3.1.1
   Glyceraldehyde3-phosphate ⇌ Glycerone-phosphate  (cytosol)
   Genes: MEint4252_CDS_1195

Genes: MEint4252_CDS_1215, MEint4252_CDS_2034, MEint4252_CDS_1972, MEint4252_CDS_1268, MEint4252_CDS_1198, MEint4252_CDS_1822, MEint4252_CDS_1261, MEint4252_CDS_1666, MEint4252_CDS_1570, MEint4252_CDS_2098, MEint4252_CDS_2099, MEint4252_CDS_1978, MEint4252_CDS_1193, MEint4252_CDS_2136, MEint4252_CDS_1685, MEint4252_CDS_1875, MEint4252_CDS_1314, MEint4252_CDS_1194, MEint4252_CDS_1195